Lysine metabolism in Streptococcus sobrinus TCI 16
Subsystem of AGORA2 Streptococcus sobrinus TCI 16, a genome-scale metabolic model of Streptococcus sobrinus TCI 16, version 2.01. It holds 4 reactions and 3 genes.

reaction | equation | compartment | EC | gene rule | PMID
Acetyl-L,L-diaminopimelate aminotransferase | 2-Oxoglutarate + N6-Acetyl-LL-2,6-diaminoheptanedioate <=> N Acetyl L 2 amino 6 oxopimelate + L-glutamate | cytosol | 2.6.1.- | IYY_RS0107545 | -
N-acetyl-L,L-diaminopimelate deacetylase irreversible | H2O + N6-Acetyl-LL-2,6-diaminoheptanedioate => LL-2,6-Diaminoheptanedioate + Acetate | cytosol | - | IYY_RS0104060 | -
diaminopimelate decarboxylase | meso-2,6-Diaminoheptanedioate + H+ => CO2 + L-lysine | cytosol | 4.1.1.20 | IYY_RS0104865 | -
L-2-Amino-6-oxopimelate conversion to 2,3,4,5-Tetrahydrodipicolinate (spontaneous) | L-2-Amino-6-oxopimelate => H2O + H+ + 2,3,4,5-Tetrahydrodipicolinate | cytosol | - | - | -